One subsystem of AGORA 1.03 Clostridium innocuum 2959, a genome-scale metabolic model of Clostridium innocuum 2959: 10 reactions and 6 genes.

reaction | equation | compartment | EC | gene rule | PMID
4-Hydroxybutanoate:NAD+ oxidoreductase | 4-Hydroxybutanoate + Nicotinamide adenine dinucleotide <=> proton + Nicotinamide adenine dinucleotide - reduced + Succinic semialdehyde | cytosol | - | g.32468.CDS.2558 | -
Acetyl-CoA:acetoacetyl-CoA transferase, reversible | Acetoacetyl-CoA + acetate <=> acetoacetate + Acetyl-CoA | cytosol | - | (g.32468.CDS.4998 or g.32468.CDS.385) and unknown gene | -
Acetyl-CoA:butyrate-CoA transferase, reversible | acetate + Butanoyl-CoA <=> Acetyl-CoA + butyrate | cytosol | - | unknown gene and (g.32468.CDS.4998 or g.32468.CDS.385) | -
Butyrate kinase, reversible | ATP + butyrate <=> ADP + Butanoyl phosphate | cytosol | 2.7.2.7 | - | -
Phosphate butyryltransferase (EC 2.3.1.19) | Butanoyl-CoA + hydrogenphosphate <=> Butanoyl phosphate + Coenzyme A | cytosol | 2.3.1.19 | - | -
acyl-CoA dehydrogenase (butanoyl-CoA) | crotonoyl-CoA(4-) + proton + Nicotinamide adenine dinucleotide - reduced => Butanoyl-CoA + Nicotinamide adenine dinucleotide | cytosol | - | g.32468.CDS.4369 or g.32468.CDS.2628 | -
Conversion of crotonoyl-CoA to butyryl-CoA by Bcd-Etf complex | crotonoyl-CoA(4-) + Oxidized ferredoxin + 2 proton + 2 Nicotinamide adenine dinucleotide - reduced <=> Butanoyl-CoA + Reduced ferredoxin + 2 Nicotinamide adenine dinucleotide | cytosol | - | - | -
Ferredoxin:NAD oxidoreductase, generating a proton motive force | Reduced ferredoxin [cytosol] + Nicotinamide adenine dinucleotide [cytosol] <=> Oxidized ferredoxin [cytosol] + proton [extracellular space] + Nicotinamide adenine dinucleotide - reduced [cytosol] | several | - | - | -
acetoacetyl-CoA reductase reversible | Acetoacetyl-CoA + proton + Nicotinamide adenine dinucleotide phosphate - reduced => (S)-3-hydroxybutanoyl-CoA(4-) + Nicotinamide adenine dinucleotide phosphate | cytosol | - | g.32468.CDS.4118 or g.32468.CDS.4118 | -
(S)-3-Hydroxybutanoyl-coa[c] 3-epimerase | (S)-3-hydroxybutanoyl-CoA(4-) <=> (R)-3-hydroxybutanoyl-CoA(4-) | cytosol | - | - | -

Genes: g.32468.CDS.2558, g.32468.CDS.4998, g.32468.CDS.385, g.32468.CDS.4369, g.32468.CDS.2628, g.32468.CDS.4118

Subsystem: Butanoate metabolism